UTP and CTP de novo biosynthesis in an organism or community that the file does not name
Subsystem of Generated by homology with MetaCyc database (JunGeng/Microbiota-D3), a genome-scale metabolic model of an organism or community that the file does not name. It holds 3 reactions and 3 genes.

reaction | equation | compartment | EC | gene rule | PMID
RXN-12002: UMP kinase | ATP + UMP -> ADP + UDP | system | 2.7.4.22, 2.7.4.14 | WP_003532506.1 | -
UDPKIN-RXN: UDP kinase | ATP + UDP -> ADP + UTP | system | 2.7.4.6 | WP_003528804.1 | -
CTPSYN-RXN: CTP synthetase;CTP synthase | ATP + L-glutamine + UTP + H2O -> ADP + CTP + L-glutamate + 2 H+ + phosphate | system | 6.3.4.2 | WP_003528597.1 | -